Folate metabolism in Enterococcus faecalis A 2 1
Subsystem of AGORA2 Enterococcus faecalis A 2 1, a genome-scale metabolic model of Enterococcus faecalis A 2 1, version 2.01. It holds 22 reactions and 15 genes.

- chorismate + L-glutamine → 4-amino-4-deoxychorismate + L-glutamate in the cytosol. 4-amino-4-deoxychorismate synthase (EC 2.6.1.85), no gene assigned. MetaNetX MNXR30623.
- 4-amino-4-deoxychorismate → 4-Aminobenzoate + H+ + Pyruvate in the cytosol. 4-aminobenzoate synthase (EC 4.1.3.38), no gene assigned. MetaNetX MNXR467.
- 2-Amino-4-hydroxy-6-hydroxymethyl-7,8-dihydropteridine + 4-Aminobenzoate → Dihydropteroate + H2O in the cytosol. dihydropteroate synthase (EC 2.5.1.15), encoded by WUC_RS18065. MetaNetX MNXR1587.
- ATP + Dihydropteroate + L-glutamate → ADP + 7,8-Dihydrofolate + H+ + phosphate in the cytosol. dihydrofolate synthase (EC 6.3.2.12), encoded by 1169245.3.2578_11_19.peg. MetaNetX MNXR32670.
- 7,8-Dihydrofolate + NADP+ ⇌ Folate + NADPH in the cytosol. dihydrofolate reductase (EC 1.5.1.3), encoded by WUC_RS10915. MetaNetX MNXR2269.
- 7,8-Dihydrofolate + H+ + NADPH ⇌ NADP+ + 5,6,7,8-Tetrahydrofolate in the cytosol. Dihydrofolate Reductase (EC 1.5.1.3), encoded by 1169245.3.1443_12.peg or 1169245.3.296_12.peg. Rhea 15012; KEGG R00939; MetaNetX MNXR97401.
- ATP + L-glutamate + 5,6,7,8-Tetrahydrofolate → ADP + H+ + phosphate + Tetrahydrofolyl-[Glu](2) in the cytosol. TetrahydrofolateL-glutamate gamma-ligase (ADP-forming) (EC 6.3.2.17), encoded by 1169245.3.2578_11_19.peg. MetaNetX MNXR82872.
- ATP + Formate + 5,6,7,8-Tetrahydrofolate → 10-Formyltetrahydrofolate + ADP + phosphate in the cytosol. Formate-Tetrahydrofolate Ligase (EC 6.3.2.17), encoded by WUC_RS11645. MetaNetX MNXR2319.
- 10-Formyltetrahydrofolate + ATP + 4 L-glutamate → 10-formyltetrahydrofolate-[Glu](5) + ADP + 3 H2O + H+ + phosphate in the cytosol. Folylpolyglutamate Synthetase (10Fthf) (EC 6.3.2.17), encoded by WUC_RS16615 and WUC_RS16615. MetaNetX MNXR81305.
- H2O + 5,10-Methenyltetrahydrofolate ⇌ 10-Formyltetrahydrofolate + H+ in the cytosol. Methenyltetrahydrofolate Cyclohydrolase (EC 3.5.4.9), encoded by WUC_RS11645 or (WUC_RS08200 and WUC_RS08200). Rhea 23703; KEGG R01655; MetaNetX MNXR101748.
- 2-Amino-4-hydroxy-6-hydroxymethyl-7,8-dihydropteridine diphosphate + 4-Aminobenzoate → Dihydropteroate + Diphosphate in the cytosol. dihydropteroate synthase (EC 2.5.1.15), encoded by 1169245.3.2869.peg. MetaNetX MNXR69004.
- 7,8-dihydroneopterin 3-triphosphate(4-) + 3 H2O → Dihydroneopterin + 2 H+ + 3 phosphate in the cytosol. alkaline phosphatase (Dihydroneopterin) (EC 3.1.3.1), encoded by WUC_RS16745. MetaNetX MNXR603.
- Dihydroneopterin → 2-Amino-4-hydroxy-6-hydroxymethyl-7,8-dihydropteridine + glycolaldehyde in the cytosol. dihydroneopterin aldolase (EC 4.1.2.25), encoded by 1169245.3.2873_7.peg. MetaNetX MNXR1567.
- 2-Amino-4-hydroxy-6-hydroxymethyl-7,8-dihydropteridine + ATP → 2-Amino-4-hydroxy-6-hydroxymethyl-7,8-dihydropteridine diphosphate + AMP + H+ in the cytosol. 2-amino-4-hydroxy-6-hydroxymethyldihydropteridine diphosphokinase (EC 2.7.6.3), encoded by 1169245.3.2872.peg. MetaNetX MNXR55638.
- meso-2,6-Diaminoheptanedioate + H2O + NADP+ ⇌ H+ + L-2-Amino-6-oxopimelate + NADPH + Ammonium in the cytosol. Meso-diaminopimelate D-dehydrogenase (EC 1.4.1.16), encoded by 1169245.3.1370.peg. MetaNetX MNXR93769.
- 5-formyltetrahydrofolate(2-) + ATP → ADP + 5,10-Methenyltetrahydrofolate + phosphate in the cytosol. 5-Formethyltetrahydrofolate Cyclo-Ligase (EC 6.3.3.2), encoded by WUC_RS16190. Rhea 10491; KEGG R02301; MetaNetX MNXR99668.
- 5,10-Methylenetetrahydrofolate + NADP+ ⇌ 5,10-Methenyltetrahydrofolate + NADPH in the cytosol. Methylenetetrahydrofolate Dehydrogenase (NADP) (EC 1.5.1.5), encoded by WUC_RS08200 and WUC_RS08200. Rhea 22815; KEGG R01220; MetaNetX MNXR101749.
- 5-Methyltetrahydrofolate + NADP+ ⇌ 2 H+ + 5,10-Methylenetetrahydrofolate + NADPH in the cytosol. methylenetetrahydrofolate reductase NADPH2 (EC 1.5.1.20), no gene assigned. MetaNetX MNXR3645.
- GTP + H2O → Formamidopyrimidine nucleoside triphosphate in the cytosol. GTP 7, 8-8, 9-Dihydrolase (EC 3.5.4.16), encoded by WUC_RS18075. MetaNetX MNXR2834.
- Formamidopyrimidine nucleoside triphosphate + H2O → 2,5-Diaminopyrimidine nucleoside triphosphate + Formate + H+ in the cytosol. Formamidopyrimidine Nucleoside Triphosphate 7, 8-8, 9-Dihydrolase (EC 3.5.4.16), encoded by WUC_RS18075. MetaNetX MNXR85297.
- 2,5-Diaminopyrimidine nucleoside triphosphate → 2,5-Diamino-6-(5-triphosphoryl-3,4-trihydroxy-2-oxopentyl)- amino-4-oxopyrimidine in the cytosol. GTP 7, 8-8, 9-Dihydrolase (EC 3.5.4.16), encoded by WUC_RS18075. MetaNetX MNXR74388.
- 7,8-dihydroneopterin 3-triphosphate(4-) + H2O → 2,5-Diamino-6-(5-triphosphoryl-3,4-trihydroxy-2-oxopentyl)- amino-4-oxopyrimidine in the cytosol. 2-Amino-4-Hydroxy-6- (Erythro-1, 2, 3-Trihydroxypropyl) Dihydropteridine Triphosphate 7, 8-8, 9-Dihydrolase (EC 3.5.4.16), encoded by WUC_RS18075. MetaNetX MNXR74304.

Genes: WUC_RS16745, 1169245.3.1370.peg, WUC_RS10915, 1169245.3.1443_12.peg, 1169245.3.296_12.peg, 1169245.3.2578_11_19.peg, 1169245.3.2873_7.peg, WUC_RS18065, 1169245.3.2869.peg, WUC_RS16615, WUC_RS16190, WUC_RS11645, 1169245.3.2872.peg, WUC_RS08200, WUC_RS18075